AGORA2 Staphylococcus aureus M1256: Transport, extracellular (part 2 of 2)
Organism: Staphylococcus aureus M1256
187 reactions and 145 genes.

89. Glycyl-L-phenylalanine transport via ABC system
   ATP [cytosol] + Glycylphenylalanine [extracellular space] + H2O [cytosol] → ADP [cytosol] + Glycylphenylalanine [cytosol] + H+ [cytosol] + phosphate [cytosol]
   Genes: (WWG_RS14850 or WWG_RS14880) or (WWG_RS14890 or WWG_RS14840) or (WWG_RS14855 or WWG_RS14885) or WWG_RS07280 or (WWG_RS14870 or WWG_RS14875 or WWG_RS05115 or WWG_RS14860)

90. Glycyl-L-proline transport via ABC system
   ATP [cytosol] + Glycylproline [extracellular space] + H2O [cytosol] → ADP [cytosol] + Glycylproline [cytosol] + H+ [cytosol] + phosphate [cytosol]
   Genes: (WWG_RS14850 or WWG_RS14880) or (WWG_RS14840 or WWG_RS14890) or (WWG_RS14885 or WWG_RS14855) or WWG_RS07280 or (WWG_RS05115 or WWG_RS14860 or WWG_RS14870 or WWG_RS14875)

91. Glycyl-L-tyrosine transport via ABC system
   ATP [cytosol] + Glycyl-L-tyrosine [extracellular space] + H2O [cytosol] → ADP [cytosol] + Glycyl-L-tyrosine [cytosol] + H+ [cytosol] + phosphate [cytosol]
   Genes: (WWG_RS14880 or WWG_RS14850) or (WWG_RS14840 or WWG_RS14890) or (WWG_RS14855 or WWG_RS14885) or WWG_RS07280 or (WWG_RS14875 or WWG_RS14870 or WWG_RS14860 or WWG_RS05115)

92. Glycine Reversible Transport via Proton Symport
   Glycine [extracellular space] + H+ [extracellular space] ⇌ Glycine [cytosol] + H+ [cytosol]
   Genes: 1169271.3.1488_7.peg or 1169271.3.720_7.peg

93. H2O Transport via Diffusion
   H2O [extracellular space] ⇌ H2O [cytosol]

94. h2s transport (diffusion)
   Hydrogen sulfide [extracellular space] ⇌ Hydrogen sulfide [cytosol]

95. Heme transport via ABC system, EC 3.6.3.41
   ATP [cytosol] + H2O [cytosol] + Protoheme [extracellular space] → ADP [cytosol] + H+ [cytosol] + Protoheme [cytosol] + phosphate [cytosol]
   Genes: (WWG_RS08685 or WWG_RS05675 or WWG_RS14600) and WWG_RS08690 and WWG_RS08695

96. Mercury (Hg+2) ABC transporter
   ATP [cytosol] + H2O [cytosol] + Hg2+ [cytosol] → ADP [cytosol] + H+ [cytosol] + Hg2+ [extracellular space] + phosphate [cytosol]
   Genes: WWG_RS06820 or WWG_RS16020

97. Transport of L-Histidine by Y+ Transporter
   L-histidine [cytosol] ⇌ L-histidine [extracellular space]
   Genes: 1169271.3.849_16.peg

98. hypoxanthine transport in via proton symport
   H+ [extracellular space] + Hypoxanthine [extracellular space] → H+ [cytosol] + Hypoxanthine [cytosol]

99. L-isoleucine reversible transport via proton symport
   H+ [extracellular space] + L-isoleucine [extracellular space] ⇌ H+ [cytosol] + L-isoleucine [cytosol]
   Genes: WWG_RS05325 or WWG_RS12685 or WWG_RS04795

100. Transport of L-Isoleucine  via Sodium Symport
   L-isoleucine [extracellular space] + Sodium [extracellular space] → L-isoleucine [cytosol] + Sodium [cytosol]
   Genes: 1169271.3.1765_27.peg

101. Inosine Transport in via Proton Symport, Reversible
   H+ [extracellular space] + Inosine [extracellular space] ⇌ H+ [cytosol] + Inosine [cytosol]
   Genes: WWG_RS16880

102. Lactose transport via PEP:Pyr PTS, EC 2.8.3.1
   Lactose [extracellular space] + Phosphoenolpyruvate [cytosol] → Lactose 6-phosphate [cytosol] + Pyruvate [cytosol]
   Genes: WWG_RS08620 or WWG_RS08615 or WWG_RS08620

103. L-leucine reversible transport via proton symport
   H+ [extracellular space] + L-leucine [extracellular space] ⇌ H+ [cytosol] + L-leucine [cytosol]
   Genes: WWG_RS12685 or WWG_RS05325 or WWG_RS04795

104. Transport of L-Leucine via Sodium Symport
   L-leucine [extracellular space] + Sodium [extracellular space] → L-leucine [cytosol] + Sodium [cytosol]
   Genes: 1169271.3.1765_27.peg

105. L-lysine transport out via proton antiport (cytoplasm to extracellular)
   H+ [extracellular space] + L-lysine [cytosol] → H+ [cytosol] + L-lysine [extracellular space]
   Genes: WWG_RS07125 or WWG_RS15350

106. L-Lactate Reversible Transport via Proton Symport
   H+ [extracellular space] + L-lactate [extracellular space] ⇌ H+ [cytosol] + L-lactate [cytosol]
   Genes: WWG_RS07755 or WWG_RS05700

107. na1[c]/malate symporter
   L-malate [extracellular space] + Sodium [extracellular space] ⇌ L-malate [cytosol] + Sodium [cytosol]
   Genes: WWG_RS06165

108. L-malate reversible transport via proton symport
   H+ [extracellular space] + L-malate [extracellular space] ⇌ H+ [cytosol] + L-malate [cytosol]
   Genes: WWG_RS06165

109. maltohexaose transport via ABC system
   ATP [cytosol] + H2O [cytosol] + Maltohexaose [extracellular space] → ADP [cytosol] + H+ [cytosol] + Maltohexaose [cytosol] + phosphate [cytosol]
   Genes: WWG_RS05225 or WWG_RS05220 or WWG_RS05235 or WWG_RS05230

110. Maltotriose transport via ABC system, EC 3.6.3
   ATP [cytosol] + H2O [cytosol] + maltotriose [extracellular space] → ADP [cytosol] + H+ [cytosol] + maltotriose [cytosol] + phosphate [cytosol]
   Genes: WWG_RS05220 and WWG_RS05235 and WWG_RS05225 and WWG_RS05230

111. maltose transport via ABC system, EC 3.6.3.19
   ATP [cytosol] + H2O [cytosol] + Maltose [extracellular space] → ADP [cytosol] + H+ [cytosol] + Maltose [cytosol] + phosphate [cytosol]
   Genes: WWG_RS05235 or WWG_RS05235 or (WWG_RS05225 and WWG_RS05230 and WWG_RS05220)

112. maltose transport via PEP:Pyr PTS
   Maltose [extracellular space] + Phosphoenolpyruvate [cytosol] → Maltose 6-phosphate [cytosol] + Pyruvate [cytosol]
   Genes: WWG_RS14370 and WWG_RS05090 and WWG_RS05090 and unknown gene

113. Mannose-6-phosphate transport via phosphate antiport
   D-Mannose 6-phosphate [extracellular space] + 2 phosphate [cytosol] → D-Mannose 6-phosphate [cytosol] + 2 phosphate [extracellular space]
   Genes: WWG_RS05195

114. mannose transport via ABC transporter
   ATP [cytosol] + H2O [cytosol] + D-Mannose [extracellular space] → ADP [cytosol] + H+ [cytosol] + D-Mannose [cytosol] + phosphate [cytosol]

115. D-mannose transport via PEP:Pyr PTS
   D-Mannose [extracellular space] + Phosphoenolpyruvate [cytosol] → D-Mannose 6-phosphate [cytosol] + Pyruvate [cytosol]
   Genes: WWG_RS06420 and WWG_RS06420 and WWG_RS14370 and WWG_RS06420 and unknown gene

116. L-methionyl-L-alanine transport via ABC system
   ATP [cytosol] + H2O [cytosol] + L-methionyl-L-alanine [extracellular space] → ADP [cytosol] + H+ [cytosol] + L-methionyl-L-alanine [cytosol] + phosphate [cytosol]
   Genes: (WWG_RS14850 or WWG_RS14880) or (WWG_RS14840 or WWG_RS14890) or (WWG_RS14855 or WWG_RS14885) or WWG_RS07280 or (WWG_RS14860 or WWG_RS05115 or WWG_RS14875 or WWG_RS14870)

117. D-methionine transport via ABC system
   ATP [cytosol] + H2O [cytosol] + D-Methionine [extracellular space] → ADP [cytosol] + H+ [cytosol] + D-Methionine [cytosol] + phosphate [cytosol]
   Genes: unknown gene and (WWG_RS15280 or WWG_RS04100) and (WWG_RS04105 or WWG_RS15285)

118. L-methionine S-oxide transport via ABC system
   ATP [cytosol] + H2O [cytosol] + L-Methionine Sulfoxide [extracellular space] → ADP [cytosol] + H+ [cytosol] + L-Methionine Sulfoxide [cytosol] + phosphate [cytosol]
   Genes: (WWG_RS04105 or WWG_RS15285) and unknown gene and (WWG_RS15280 or WWG_RS04100)

119. L-methionine R-oxide transport via ABC system
   ATP [cytosol] + H2O [cytosol] + L-methionine-R-sulfoxide [extracellular space] → ADP [cytosol] + H+ [cytosol] + L-methionine-R-sulfoxide [cytosol] + phosphate [cytosol]
   Genes: (WWG_RS15285 or WWG_RS04105) and (WWG_RS15280 or WWG_RS04100) and unknown gene

120. L-methionine transport via ABC system
   ATP [cytosol] + H2O [cytosol] + L-methionine [extracellular space] → ADP [cytosol] + H+ [cytosol] + L-methionine [cytosol] + phosphate [cytosol]
   Genes: 1169271.3.17_25.peg or 1169271.3.19_23.peg or 1169271.3.462_26.peg or 1169271.3.463_27.peg or 1169271.3.464_28.peg

121. L-methionine reversible transport via proton symport
   H+ [extracellular space] + L-methionine [extracellular space] ⇌ H+ [cytosol] + L-methionine [cytosol]
   Genes: 1169271.3.838.peg

122. Menaquinone Secretion/ Uptake (Menaquinone 8)
   Menaquinone 8 [cytosol] ⇌ Menaquinone 8 [extracellular space]

123. mannitol transport via PEP:Pyr PTS
   D-Mannitol [extracellular space] + Phosphoenolpyruvate [cytosol] → D-Mannitol 1-phosphate [cytosol] + Pyruvate [cytosol]
   Genes: WWG_RS08815 and WWG_RS14370 and WWG_RS08825 and WWG_RS08825 and unknown gene

124. manganese transport via ABC system, EC 3.6.3.35
   ATP [cytosol] + H2O [cytosol] + Mn2+ [extracellular space] → ADP [cytosol] + H+ [cytosol] + Mn2+ [cytosol] + phosphate [cytosol]
   Genes: unknown gene and WWG_RS16330 and WWG_RS16335 and WWG_RS16325

125. manganese transport in via proton symport
   H+ [extracellular space] + Mn2+ [extracellular space] → H+ [cytosol] + Mn2+ [cytosol]
   Genes: WWG_RS14265

126. Menaquinone 7 secretion
   Menaquinone 7 [cytosol] → Menaquinone 7 [extracellular space]

127. Nicotinic acid transport by proton symport reversible
   H+ [cytosol] + Nicotinate [cytosol] ⇌ H+ [extracellular space] + Nicotinate [extracellular space]

128. sodium transport out via proton antiport
   H+ [extracellular space] + Sodium [cytosol] → H+ [cytosol] + Sodium [extracellular space]
   Genes: (WWG_RS14755 or WWG_RS16355 or WWG_RS07400) or (WWG_RS08105 and (WWG_RS16355 or WWG_RS14755 or WWG_RS07400))

129. Nicotinamide transport by proton symport reversible
   H+ [cytosol] + Nicotinamide [cytosol] ⇌ H+ [extracellular space] + Nicotinamide [extracellular space]

130. Transport of Ammonium ion, EC 3.2.1.18
   Ammonium [extracellular space] ⇌ Ammonium [cytosol]

131. nickel transport via ABC system, EC 3.6.3.24
   ATP [cytosol] + H2O [cytosol] + nickel [extracellular space] → ADP [cytosol] + H+ [cytosol] + nickel [cytosol] + phosphate [cytosol]
   Genes: WWG_RS06150

132. nitrate transport in via proton symport
   H+ [extracellular space] + Nitrate [extracellular space] → H+ [cytosol] + Nitrate [cytosol]
   Genes: WWG_RS07650

133. nitrate transport in via nitrite antiport
   Nitrite [cytosol] + Nitrate [extracellular space] → Nitrite [extracellular space] + Nitrate [cytosol]
   Genes: 1169271.3.770_15.peg

134. O2 transport in via diffusion
   O2 [extracellular space] → O2 [cytosol]

135. Lead (Pb+2) ABC transporter
   ATP [cytosol] + H2O [cytosol] + Lead [cytosol] → ADP [cytosol] + H+ [cytosol] + Lead [extracellular space] + phosphate [cytosol]
   Genes: WWG_RS06820 or WWG_RS16020

136. pimelate transport via diffusion, reversible
   Pimelate [extracellular space] ⇌ Pimelate [cytosol]

137. phosphate transport via ABC system, EC 3.6.3.27
   ATP [cytosol] + H2O [cytosol] + phosphate [extracellular space] → ADP [cytosol] + H+ [cytosol] + 2 phosphate [cytosol]
   Genes: WWG_RS12775 and WWG_RS12770 and WWG_RS12785 and WWG_RS12780

138. PIt6b irreversible
   H+ [extracellular space] + phosphate [extracellular space] → H+ [cytosol] + phosphate [cytosol]
   Genes: WWG_RS16175

139. PIt7ir
   3 Sodium [extracellular space] + phosphate [extracellular space] → 3 Sodium [cytosol] + phosphate [cytosol]
   Genes: WWG_RS05715

140. Pantothenate sodium symporter
   Sodium [extracellular space] + (R)-Pantothenate [extracellular space] → Sodium [cytosol] + (R)-Pantothenate [cytosol]
   Genes: 1169271.3.1270_1.peg

141. Diphosphate export via proton symport
   H+ [cytosol] + Diphosphate [cytosol] → H+ [extracellular space] + Diphosphate [extracellular space]
   Genes: WWG_RS16175

142. Transport of Proline via Pat4
   L-proline [extracellular space] ⇌ L-proline [cytosol]
   Genes: WWG_RS16620

143. L proline transport in via proton symport
   H+ [extracellular space] + L-proline [extracellular space] → H+ [cytosol] + L-proline [cytosol]
   Genes: WWG_RS16620

144. Na+/Proline-L Symporter
   Sodium [extracellular space] + L-proline [extracellular space] → Sodium [cytosol] + L-proline [cytosol]
   Genes: WWG_RS10115

145. Putrescine-ABC transport, EC 3.6.3.31
   ATP [cytosol] + H2O [cytosol] + Putrescine [extracellular space] → ADP [cytosol] + H+ [cytosol] + phosphate [cytosol] + Putrescine [cytosol]
   Genes: WWG_RS14280 and unknown genes and WWG_RS14290 and WWG_RS14295 and unknown gene and WWG_RS14285

146. riboflavin transport in via proton symport reversible
   H+ [extracellular space] + Riboflavin [extracellular space] ⇌ H+ [cytosol] + Riboflavin [cytosol]
   Genes: WWG_RS12325

147. salicin transport via PEP:Pyr PTS
   Phosphoenolpyruvate [cytosol] + Salicin [extracellular space] → Pyruvate [cytosol] + Salicin 6-phosphate [cytosol]
   Genes: unknown gene and WWG_RS14370 and unknown genes

148. D sorbitol transport via PEPPyr PTS
   Phosphoenolpyruvate [cytosol] + D-glucitol [extracellular space] → Pyruvate [cytosol] + D-Sorbitol 6-phosphate [cytosol]
   Genes: unknown gene and WWG_RS14370 and unknown genes

149. L-serine reversible transport via proton symport
   H+ [extracellular space] + L-serine [extracellular space] ⇌ H+ [cytosol] + L-serine [cytosol]
   Genes: WWG_RS11345 or WWG_RS07405

150. Siroheme transport via ABC system
   ATP [cytosol] + H2O [cytosol] + Siroheme [extracellular space] → ADP [cytosol] + H+ [cytosol] + phosphate [cytosol] + Siroheme [cytosol]

151. sulfate transport in via proton symport
   H+ [extracellular space] + sulfate [extracellular space] ⇌ H+ [cytosol] + sulfate [cytosol]

152. spermidine transport via ABC system, EC 3.6.3.31
   ATP [cytosol] + H2O [cytosol] + Spermidine [extracellular space] → ADP [cytosol] + H+ [cytosol] + phosphate [cytosol] + Spermidine [cytosol]
   Genes: WWG_RS14280 and unknown genes and WWG_RS14295 and WWG_RS14290 and WWG_RS14285 and unknown gene

153. succinate transport via proton symport
   H+ [extracellular space] + Succinate [extracellular space] ⇌ H+ [cytosol] + Succinate [cytosol]

154. sucrose transport via PEP:Pyr PTS, EC 2.7.1.69
   Phosphoenolpyruvate [cytosol] + Sucrose [extracellular space] → Pyruvate [cytosol] + Sucrose 6-phosphate [cytosol]
   Genes: WWG_RS07700 and unknown gene and WWG_RS07700 and WWG_RS14370

155. Thymidine Transport in via Proton Symport Reversible
   H+ [extracellular space] + Thymidine [extracellular space] ⇌ H+ [cytosol] + Thymidine [cytosol]
   Genes: WWG_RS16880

156. Thymidine Transport in via Sodium Symport
   Sodium [extracellular space] + Thymidine [extracellular space] → Sodium [cytosol] + Thymidine [cytosol]
   Genes: WWG_RS04760

157. thiamine transport via ABC system
   ATP [cytosol] + H2O [cytosol] + Thiamin [extracellular space] → ADP [cytosol] + H+ [cytosol] + phosphate [cytosol] + Thiamin [cytosol]

158. Thiamine Transprot (Passive - Red Blood Cell)
   Thiamin [extracellular space] ⇌ Thiamin [cytosol]

159. Trimethylamine N-oxide transport via proton symport, reversible
   H+ [extracellular space] + Trimethylamine N-oxide [extracellular space] ⇌ H+ [cytosol] + Trimethylamine N-oxide [cytosol]

160. Trimethylamine transport via proton symport, reversible
   H+ [extracellular space] + trimethylamine [extracellular space] ⇌ H+ [cytosol] + trimethylamine [cytosol]

161. trehalose transport via PEP:Pyr PTS, EC 2.7.1.69
   Phosphoenolpyruvate [cytosol] + Trehalose [extracellular space] → Pyruvate [cytosol] + alpha,alpha-Trehalose 6-phosphate [cytosol]
   Genes: WWG_RS04045 and unknown gene and WWG_RS04045 and WWG_RS14370

162. uracil transport in via proton symport
   H+ [extracellular space] + uracil [extracellular space] → H+ [cytosol] + uracil [cytosol]
   Genes: WWG_RS13820

163. Urea Transport via Facilitate Diffusion
   Urea [extracellular space] ⇌ Urea [cytosol]
   Genes: WWG_RS08170

164. Uridine Transport in via Proton Symport Reversible
   H+ [extracellular space] + Uridine [extracellular space] ⇌ H+ [cytosol] + Uridine [cytosol]
   Genes: WWG_RS16880

165. Uridine Transport in via Sodium Symport
   Sodium [extracellular space] + Uridine [extracellular space] → Sodium [cytosol] + Uridine [cytosol]
   Genes: WWG_RS04760

166. L-valine reversible transport via proton symport
   H+ [extracellular space] + L-valine [extracellular space] ⇌ H+ [cytosol] + L-valine [cytosol]
   Genes: WWG_RS12685 or WWG_RS05325 or WWG_RS04795

167. L-Valine Transport in via Sodium Symport
   Sodium [extracellular space] + L-valine [extracellular space] → Sodium [cytosol] + L-valine [cytosol]
   Genes: 1169271.3.1765_27.peg

168. xanthine transport in via proton symport
   H+ [extracellular space] + Xanthine [extracellular space] ⇌ H+ [cytosol] + Xanthine [cytosol]
   Genes: 1169271.3.68.peg

169. zinc transport via ABC system, EC 3.6.3.5
   ATP [cytosol] + H2O [cytosol] + Zinc [extracellular space] → ADP [cytosol] + H+ [cytosol] + phosphate [cytosol] + Zinc [cytosol]
   Genes: unknown gene and WWG_RS11995 and WWG_RS11990

170. Major Facilitator (Mfs) Tcdb:2.A.18.6.3
   L-glutamate [extracellular space] + Sodium [extracellular space] → L-glutamate [cytosol] + Sodium [cytosol]
   Genes: WWG_RS07885

171. Free Diffusion
   formaldehyde [extracellular space] ⇌ formaldehyde [cytosol]

172. Y+Lat2 Utilized Transport
   L-arginine [extracellular space] + Ornithine [cytosol] ⇌ L-arginine [cytosol] + Ornithine [extracellular space]
   Genes: 1169271.3.2031.peg or 1169271.3.515.peg

173. Major Facilitator(MFS) TCDB:2.A.1.14.6
   Chloride [extracellular space] ⇌ Chloride [cytosol]

174. Adenosylcobalamin transport via ABC system
   Adenosylcobalamin [extracellular space] + ATP [cytosol] + H2O [cytosol] → Adenosylcobalamin [cytosol] + ADP [cytosol] + H+ [cytosol] + phosphate [cytosol]
   Genes: 1169271.3.2535_55.peg

175. Release of B12 by SIMPle Diffusion
   Adenosylcobalamin [cytosol] → Adenosylcobalamin [extracellular space]

176. Cob(1)alamin transport via ABC system, EC 3.6.3.33
   ATP [cytosol] + Cob(I)alamin [extracellular space] + H2O [cytosol] → ADP [cytosol] + Cob(I)alamin [cytosol] + H+ [cytosol] + phosphate [cytosol]

177. Cobalamin secretion
   Cob(I)alamin [cytosol] → Cob(I)alamin [extracellular space]

178. Copper transport via ABC system, EC 3.6.3.4
   ATP [cytosol] + Cu2+ [extracellular space] + H2O [cytosol] → ADP [cytosol] + Cu2+ [cytosol] + H+ [cytosol] + phosphate [cytosol]
   Genes: WWG_RS06820 or WWG_RS16020

179. Copper export via ATPase, EC 3.6.3, 3.6.3.4
   ATP [cytosol] + Cu2+ [cytosol] + H2O [cytosol] → ADP [cytosol] + Cu2+ [extracellular space] + H+ [cytosol] + phosphate [cytosol]
   Genes: WWG_RS06820 or WWG_RS16020

180. H+/K+ Gastric/Non-Gastric P-ATPase And ABC ATPase, EC 3.6.3.10, 3.6.3.12
   ATP [cytosol] + H2O [cytosol] + potassium [extracellular space] → ADP [cytosol] + H+ [extracellular space] + potassium [cytosol] + phosphate [cytosol]
   Genes: WWG_RS09200 or WWG_RS09195 or WWG_RS09205

181. potassium transport via uniport reversible (facilitated diffusion)
   potassium [extracellular space] ⇌ potassium [cytosol]

182. potassium proton antiporter irreversible
   H+ [extracellular space] + potassium [cytosol] → H+ [cytosol] + potassium [extracellular space]
   Genes: WWG_RS14350

183. ammonium transport out via K+ antiport
   potassium [cytosol] + Ammonium [extracellular space] → potassium [extracellular space] + Ammonium [cytosol]
   Genes: WWG_RS09395

184. magnesium transport via ABC system, EC 3.6.3.2
   ATP [cytosol] + H2O [cytosol] + magnesium [extracellular space] → ADP [cytosol] + H+ [cytosol] + magnesium [cytosol] + phosphate [cytosol]

185. magnesium transport in/out via permease (no H+)
   magnesium [cytosol] ⇌ magnesium [extracellular space]
   Genes: WWG_RS07705 or WWG_RS07875

186. D-ribose transport out via ABC system
   ATP [cytosol] + H2O [cytosol] + D-ribose [cytosol] → ADP [cytosol] + H+ [cytosol] + phosphate [cytosol] + D-ribose [extracellular space]
   Genes: unknown gene and WWG_RS04955 and unknown genes

187. D-ribose transport via ABC system, EC 3.6.3.17
   ATP [cytosol] + H2O [cytosol] + D-ribose [extracellular space] → ADP [cytosol] + H+ [cytosol] + phosphate [cytosol] + D-ribose [cytosol]
   Genes: (unknown gene and WWG_RS04955 and unknown genes or WWG_RS04950